ecModel (SysBioChalmers/EnzymeConstrained_humanModels): Glutathione metabolism
Organism: Homo sapiens
62 reactions and 23 genes.

- 2 GSH + H2O2 → pmet_HMR_4120 in the extracellular. (arm), encoded by PRDX1 or PRDX6 or PRDX5 or GPX8 or PRDX3 or GPX4 or PRDX2 or GPX3 or GPX1.
- 2.9026e-07 prot_Q06830 + pmet_HMR_4120 → GSSG + 2 H2O in the extracellular. (No1), encoded by PRDX1.
- 2.9026e-07 prot_P30041 + pmet_HMR_4120 → GSSG + 2 H2O in the extracellular. (No2), encoded by PRDX6.
- 2.9026e-07 prot_P30044 + pmet_HMR_4120 → GSSG + 2 H2O in the extracellular. (No3), encoded by PRDX5.
- 4.1459e-07 prot_Q8TED1 + pmet_HMR_4120 → GSSG + 2 H2O in the extracellular. (No4), encoded by GPX8.
- 2.9026e-07 prot_P30048 + pmet_HMR_4120 → GSSG + 2 H2O in the extracellular. (No5), encoded by PRDX3.
- 3.0525e-06 prot_P36969 + pmet_HMR_4120 → GSSG + 2 H2O in the extracellular. (No6), encoded by GPX4.
- 2.9026e-07 prot_P32119 + pmet_HMR_4120 → GSSG + 2 H2O in the extracellular. (No7), encoded by PRDX2.
- 4.1459e-07 prot_P22352 + pmet_HMR_4120 → GSSG + 2 H2O in the extracellular. (No8), encoded by GPX3.
- 4.1459e-07 prot_P07203 + pmet_HMR_4120 → GSSG + 2 H2O in the extracellular. (No9), encoded by GPX1.
- GSH + H2O → pmet_HMR_4176 in the extracellular. (arm), encoded by GGT1 or GGT7 or GGTLC3.
- 2.4155e-07 prot_P19440 + pmet_HMR_4176 → cys-gly + glutamate in the extracellular. (No1), encoded by GGT1.
- cys-gly + H2O → pmet_HMR_4329 in the extracellular. (arm), encoded by LAP3 or NPEPPS or ANPEP.
- 2.3481e-06 prot_P28838 + pmet_HMR_4329 → cysteine + glycine in the extracellular. (No1), encoded by LAP3.
- 1.9701e-06 prot_P55786 + pmet_HMR_4329 → cysteine + glycine in the extracellular. (No2), encoded by NPEPPS.
- 9.1676e-07 prot_P15144 + pmet_HMR_4329 → cysteine + glycine in the extracellular. (No3), encoded by ANPEP.
- 2.4155e-07 prot_Q9UJ14 + pmet_HMR_4176 → cys-gly + glutamate in the extracellular. (No2), encoded by GGT7.
- 2.4155e-07 prot_B5MD39 + pmet_HMR_4176 → cys-gly + glutamate in the extracellular. (No3), encoded by GGTLC3.
- GSSG [cytosol] + H+ [cytosol] + NADH [cytosol] + 1.3228e-06 prot_P00390 [extracellular] → 2 GSH [cytosol] + NAD+ [cytosol]. (No1), encoded by GSR.
- 2 GSH + H2O2 → pmet_HMR_4116 in the cytosol. (arm), encoded by PRDX1 or PRDX6 or PRDX5 or GPX8 or PRDX3 or GPX4 or PRDX2 or GPX3 or GPX1.
- pmet_HMR_4116 [cytosol] + 2.9026e-07 prot_Q06830 [extracellular] → GSSG [cytosol] + 2 H2O [cytosol]. (No1), encoded by PRDX1.
- 2.9026e-07 prot_P30041 [extracellular] + pmet_HMR_4116 [cytosol] → GSSG [cytosol] + 2 H2O [cytosol]. (No2), encoded by PRDX6.
- pmet_HMR_4116 [cytosol] + 2.9026e-07 prot_P30044 [extracellular] → GSSG [cytosol] + 2 H2O [cytosol]. (No3), encoded by PRDX5.
- pmet_HMR_4116 [cytosol] + 4.1459e-07 prot_Q8TED1 [extracellular] → GSSG [cytosol] + 2 H2O [cytosol]. (No4), encoded by GPX8.
- pmet_HMR_4116 [cytosol] + 2.9026e-07 prot_P30048 [extracellular] → GSSG [cytosol] + 2 H2O [cytosol]. (No5), encoded by PRDX3.
- pmet_HMR_4116 [cytosol] + 3.0525e-06 prot_P36969 [extracellular] → GSSG [cytosol] + 2 H2O [cytosol]. (No6), encoded by GPX4.
- pmet_HMR_4116 [cytosol] + 2.9026e-07 prot_P32119 [extracellular] → GSSG [cytosol] + 2 H2O [cytosol]. (No7), encoded by PRDX2.
- pmet_HMR_4116 [cytosol] + 4.1459e-07 prot_P22352 [extracellular] → GSSG [cytosol] + 2 H2O [cytosol]. (No8), encoded by GPX3.
- pmet_HMR_4116 [cytosol] + 4.1459e-07 prot_P07203 [extracellular] → GSSG [cytosol] + 2 H2O [cytosol]. (No9), encoded by GPX1.
- GSH + H2O → pmet_HMR_4175 in the cytosol. (arm), encoded by GGT1 or GGT7 or GGTLC3.
- pmet_HMR_4175 [cytosol] + 2.4155e-07 prot_P19440 [extracellular] → cys-gly [cytosol] + glutamate [cytosol]. (No1), encoded by GGT1.
- cys-gly + H2O → pmet_HMR_4328 in the cytosol. (arm), encoded by LAP3 or NPEPPS or ANPEP.
- pmet_HMR_4328 [cytosol] + 2.3481e-06 prot_P28838 [extracellular] → cysteine [cytosol] + glycine [cytosol]. (No1), encoded by LAP3.
- ATP [cytosol] + cysteine [cytosol] + glutamate [cytosol] + 3.3875e-05 prot_P48506 [extracellular] + 3.3875e-05 prot_P48507 [extracellular] → ADP [cytosol] + gamma-glutamyl-cysteine [cytosol] + H+ [cytosol] + Pi [cytosol]. (No1), encoded by GCLC and GCLM.
- ATP [cytosol] + gamma-glutamyl-cysteine [cytosol] + glycine [cytosol] + 1.7715e-05 prot_P48637 [extracellular] → ADP [cytosol] + GSH [cytosol] + H+ [cytosol] + Pi [cytosol]. (No1), encoded by GSS.
- alanine + GSH → pmet_HMR_8769 in the cytosol. (arm), encoded by GGT1 or GGT7.
- 2.4155e-07 prot_P19440 [extracellular] + pmet_HMR_8769 [cytosol] → (5-L-glutamyl)-L-amino acid [extracellular] + cys-gly [extracellular]. (No1), encoded by GGT1.
- (5-L-glutamyl)-L-amino acid → pmet_HMR_8770 in the extracellular. (arm), encoded by GGCT or GGACT.
- 1.5179e-05 prot_O75223 [extracellular] + pmet_HMR_8770 [extracellular] → 5-oxoproline [cytosol] + alanine [cytosol]. (No1), encoded by GGCT.
- 1.5179e-05 prot_Q9BVM4 [extracellular] + pmet_HMR_8770 [extracellular] → 5-oxoproline [cytosol] + alanine [cytosol]. (No2), encoded by GGACT.
- 2.4155e-07 prot_Q9UJ14 [extracellular] + pmet_HMR_8769 [cytosol] → (5-L-glutamyl)-L-amino acid [extracellular] + cys-gly [extracellular]. (No2), encoded by GGT7.
- gamma-glutamyl-cysteine → pmet_HMR_4708 in the cytosol. (arm), encoded by GGCT or GGACT.
- pmet_HMR_4708 [cytosol] + 1.5179e-05 prot_O75223 [extracellular] → 5-oxoproline [cytosol] + cysteine [cytosol]. (No1), encoded by GGCT.
- pmet_HMR_4708 [cytosol] + 1.5179e-05 prot_Q9BVM4 [extracellular] → 5-oxoproline [cytosol] + cysteine [cytosol]. (No2), encoded by GGACT.
- pmet_HMR_4328 [cytosol] + 1.9701e-06 prot_P55786 [extracellular] → cysteine [cytosol] + glycine [cytosol]. (No2), encoded by NPEPPS.
- pmet_HMR_4328 [cytosol] + 9.1676e-07 prot_P15144 [extracellular] → cysteine [cytosol] + glycine [cytosol]. (No3), encoded by ANPEP.
- pmet_HMR_4175 [cytosol] + 2.4155e-07 prot_Q9UJ14 [extracellular] → cys-gly [cytosol] + glutamate [cytosol]. (No2), encoded by GGT7.
- pmet_HMR_4175 [cytosol] + 2.4155e-07 prot_B5MD39 [extracellular] → cys-gly [cytosol] + glutamate [cytosol]. (No3), encoded by GGTLC3.
- GSSG [mitochondria] + H+ [mitochondria] + NADH [mitochondria] + 1.3228e-06 prot_P00390 [extracellular] → 2 GSH [mitochondria] + NAD+ [mitochondria]. (No1), encoded by GSR.
- 2 GSH + H2O2 → pmet_HMR_4121 in the mitochondria. (arm), encoded by PRDX1 or PRDX6 or PRDX5 or GPX8 or PRDX3 or GPX4 or PRDX2 or GPX3 or GPX1.
- 2.9026e-07 prot_Q06830 [extracellular] + pmet_HMR_4121 [mitochondria] → GSSG [mitochondria] + 2 H2O [mitochondria]. (No1), encoded by PRDX1.
- 2.9026e-07 prot_P30041 [extracellular] + pmet_HMR_4121 [mitochondria] → GSSG [mitochondria] + 2 H2O [mitochondria]. (No2), encoded by PRDX6.
- 2.9026e-07 prot_P30044 [extracellular] + pmet_HMR_4121 [mitochondria] → GSSG [mitochondria] + 2 H2O [mitochondria]. (No3), encoded by PRDX5.
- 4.1459e-07 prot_Q8TED1 [extracellular] + pmet_HMR_4121 [mitochondria] → GSSG [mitochondria] + 2 H2O [mitochondria]. (No4), encoded by GPX8.
- 2.9026e-07 prot_P30048 [extracellular] + pmet_HMR_4121 [mitochondria] → GSSG [mitochondria] + 2 H2O [mitochondria]. (No5), encoded by PRDX3.
- 3.0525e-06 prot_P36969 [extracellular] + pmet_HMR_4121 [mitochondria] → GSSG [mitochondria] + 2 H2O [mitochondria]. (No6), encoded by GPX4.
- 2.9026e-07 prot_P32119 [extracellular] + pmet_HMR_4121 [mitochondria] → GSSG [mitochondria] + 2 H2O [mitochondria]. (No7), encoded by PRDX2.
- 4.1459e-07 prot_P22352 [extracellular] + pmet_HMR_4121 [mitochondria] → GSSG [mitochondria] + 2 H2O [mitochondria]. (No8), encoded by GPX3.
- 4.1459e-07 prot_P07203 [extracellular] + pmet_HMR_4121 [mitochondria] → GSSG [mitochondria] + 2 H2O [mitochondria]. (No9), encoded by GPX1.
- formylglutathione [cytosol] + H+ [cytosol] + NADH [cytosol] + 5.4466e-07 prot_P11766 [extracellular] → hydroxymethylglutathione [cytosol] + NAD+ [cytosol]. (No1), encoded by ADH5.
- hydroxymethylglutathione [cytosol] + NAD+ [cytosol] + 1.5288e-07 prot_P11766 [extracellular] → formylglutathione [cytosol] + H+ [cytosol] + NADH [cytosol]. (reversible) (No1), encoded by ADH5.
- formylglutathione [cytosol] + H2O [cytosol] + 4.9374e-08 prot_P10768 [extracellular] → formate [cytosol] + GSH [cytosol] + H+ [cytosol]. (No1), encoded by ESD.